One subsystem of AGORA2 Salmonella enterica subsp enterica serovar Enteritidis str 653049 13 19, a genome-scale metabolic model of Salmonella enterica subsp enterica serovar Enteritidis str 653049 13 19, version 2.01: 4 reactions and 10 genes.

- NAD+ + All-trans-Retinol <-> H+ + NADH + All-trans-Retinal in the cytosol. Retinol Dehydrogenase (All-Trans) (EC 1.1.1.1, 1.1.1.105), encoded by WP_000864924.1 or WP_000152558.1 or SEEE1319_RS27730 or WP_000645184.1 or SEEE1319_RS27440 or SEEE1319_RS40750.
- All-trans-Retinol <-> 11-cis-retinol in the cytosol. Retinol Isomerase (11-Cis) (EC 5.2.1.7), encoded by WP_001216335.1.
- Palmitoyl-CoA (n-C16:0CoA) + 11-cis-retinol <-> 11-Cis-Retinyl-Palmitate + CoA in the cytosol. Long-Chain-Alcohol O-Fatty-Acyltransferase (EC 2.3.1.75, 2.3.1.76, 2.3.1.135), encoded by WP_000582935.1 or WP_000086692.1 or SEEE1319_RS34975.
- Acyl coenzyme A + All-trans-Retinol <-> Retinyl Ester + CoA + H+ in the cytosol. Acyl-CoA:retinol O-acyltransferase, encoded by WP_000086692.1 or WP_000582935.1 or SEEE1319_RS34975.

Subsystem: Vitamin A metabolism